CoA Catabolism in an organism or community that the file does not name
Subsystem of Skeletal Muscle ['T3(81374)'] (ACabbia/tissueModels-distance), a genome-scale metabolic model of an organism or community that the file does not name. It holds 3 reactions and 8 genes.
The model file names no subsystems; reactions are grouped by the subsystem or pathway that their identifiers have in BiGG, VMH, KEGG or MetaCyc, so a group may be only a fragment of its pathway.

- coenzyme A(4-) + water => 3'-dephospho-CoA(2-) + hydrogenphosphate in the lysosome. lysosomal acid phosphorylase (CoA), encoded by HGNC:123 or HGNC:124 or HGNC:125 or HGNC:29609.
- N-[(R)-pantothenoyl]-L-cysteinate + ATP(4-) <=> N-[(R)-4-phosphonatopantothenoyl]-L-cysteinate(3-) + ADP(3-) + proton in the cytoplasm. ATP:pantothenate 4-phosphotransferase Pantothenate and CoA biosynthesis EC:2.7.1.33, encoded by HGNC:15894 or HGNC:19365 or HGNC:19366 or HGNC:8598.
- N-[(R)-pantothenoyl]-L-cysteinate + ATP(4-) <=> N-[(R)-4-phosphonatopantothenoyl]-L-cysteinate(3-) + ADP(3-) + proton in the mitochondrion. ATP:pantothenate 4-phosphotransferase Pantothenate and CoA biosynthesis EC:2.7.1.33, encoded by HGNC:15894 or HGNC:19365 or HGNC:19366 or HGNC:8598.